Rhodopseudomonas_palustris_CGA009_SEED_model (yw595/SEED): Tryptophan synthesis
Organism: Rhodopseudomonas palustris CGA009
9 reactions and 7 genes.

1. Chorismate pyruvate-lyase (amino-accepting) (rxn00727), EC 4.1.3.27
   L-Glutamine + Chorismate -> Pyruvate + L-Glutamate + H+ + Anthranilate  (cytosol)
   Genes: peg.4475

2. N-(5-Phospho-D-ribosyl)anthranilate:pyrophosphate (rxn00791), EC 2.4.2.18
   Anthranilate + PRPP -> PPi + N-5-phosphoribosyl-anthranilate  (cytosol)
   Genes: peg.2874

3. N-(5-Phospho-beta-D-ribosyl)anthranilate ketol-isomerase (rxn02508), EC 5.3.1.24
   N-5-phosphoribosyl-anthranilate <-> 1-(2-carboxyphenylamino)-1-deoxyribulose 5-phosphate  (cytosol)
   Genes: peg.68

4. 1-(2-Carboxyphenylamino)-1-deoxy-D-ribulose-5-phosphate (rxn02507), EC 4.1.1.48
   H+ + 1-(2-carboxyphenylamino)-1-deoxyribulose 5-phosphate -> H2O + CO2 + Indoleglycerol phosphate  (cytosol)
   Genes: peg.2875

5. (1S,2R)-1-C-(indol-3-yl)glycerol 3-phosphate (rxn01682), EC 4.2.1.20
   Indoleglycerol phosphate <-> Glyceraldehyde3-phosphate + indol  (cytosol)
   Genes: peg.69 and peg.70

6. L-Serine hydro-lyase (adding indoleglycerol-phosphate) (rxn01964), EC 4.2.1.20
   L-Serine + Indoleglycerol phosphate <-> H2O + L-Tryptophan + Glyceraldehyde3-phosphate  (cytosol)
   Genes: peg.69 and peg.70

7. L-Serine hydro-lyase (adding indoleglycerol-phosphate) (rxn00474), EC 4.2.1.122, 4.2.1.20
   L-Serine + indol <-> H2O + L-Tryptophan  (cytosol)
   Genes: peg.69 and peg.70

8. N-(5'-Phospho-D-ribosylformimino)-5-amino-1- (rxn03175), EC 5.3.1.16
   phosphoribosylformiminoaicar-phosphate <-> phosphoribulosylformimino-AICAR-phosphate  (cytosol)
   Genes: peg.309

9. Chorismate pyruvate-lyase (amino-accepting) (rxn00726), EC 4.1.3.27
   NH3 + Chorismate -> H2O + Pyruvate + H+ + Anthranilate  (cytosol)
   Genes: peg.4475